Fatty acid biosynthesis in Saccharomyces cerevisiae S288C
Subsystem of Model Exported from COBRA Toolbox (hongzhonglu/yeast_GEM_multi_omics_analysis), a genome-scale metabolic model of Saccharomyces cerevisiae S288C. It holds 20 reactions and 11 genes.

- acetyl-CoA + ACP1 <=> acetyl-ACP + coenzyme A in the cytoplasm. acetyl-CoA ACP transacylase, encoded by ACP1.
- acetyl-CoA + ATP + bicarbonate => ADP + H+ + malonyl-CoA + phosphate in the cytoplasm. acetyl-CoA carboxylase, reaction, encoded by BPL1 and ACC1.
- acetyl-CoA + 21 H+ + 7 malonyl-CoA + 14 NADPH => 7 carbon dioxide + 7 coenzyme A + 7 H2O + 14 NADP(+) + palmitoyl-CoA in the cytoplasm. fatty-acyl-CoA synthase (n-C16:0CoA), encoded by FAS1 and FAS2.
- acetyl-CoA + 24 H+ + 8 malonyl-CoA + 16 NADPH => 8 carbon dioxide + 8 coenzyme A + 8 H2O + 16 NADP(+) + stearoyl-CoA in the cytoplasm. fatty-acyl-CoA synthase (n-C18:0CoA), encoded by FAS1 and FAS2.
- ATP + coenzyme A + palmitate <=> AMP + diphosphate + palmitoyl-CoA in the cytoplasm. fatty-acid--CoA ligase (hexadecanoate), encoded by FAA2.
- malonyl-CoA + ACP1 <=> carboxyacetyl-ACP + coenzyme A in the cytoplasm. malonyl-CoA-ACP transacylase, encoded by ACP1 and MCT1.
- 3-hydroxybutanoyl-ACP <=> H2O + trans-but-2-enoyl-ACP in the cytoplasm. 3-hydroxyacyl-thioester dehydratase (trans-but-2-enoyl-ACP), encoded by HTD2.
- 3-hydroxyhexanoyl-ACP <=> H2O + trans-hex-2-enoyl-ACP in the cytoplasm. 3-hydroxyacyl-thioester dehydratase (trans-hex-2-enoyl-ACP), encoded by HTD2.
- 3-hydroxyoctanoyl-ACP <=> H2O + trans-oct-2-enoyl-ACP in the cytoplasm. 3-hydroxyacyl-thioester dehydratase (trans-oct-2-enoyl-ACP), encoded by HTD2. MetaNetX ID curated (PR #220)
- coenzyme A + ATP + myristate <=> myristoyl-CoA + AMP + diphosphate in the cytoplasm. fatty-acid--CoA ligase (tetradecanoate), ER membrane, encoded by FAA4 or FAA1.
- coenzyme A + ATP + palmitate <=> palmitoyl-CoA + AMP + diphosphate in the cytoplasm. fatty-acid--CoA ligase (hexadecanoate), ER membrane, encoded by FAA4 or FAA1.
- coenzyme A + ATP + palmitoleate <=> palmitoleoyl-CoA(4-) + AMP + diphosphate in the cytoplasm. fatty-acid--CoA ligase (hexadecenoate), ER membrane, encoded by FAA4 or FAA1.
- coenzyme A + ATP + stearate <=> stearoyl-CoA + AMP + diphosphate in the cytoplasm. fatty-acid--CoA ligase (octadecanoate), ER membrane, encoded by FAA4 or FAA1.
- coenzyme A + ATP + oleate <=> oleoyl-CoA + AMP + diphosphate in the cytoplasm. fatty-acid--CoA ligase (octadecenoate), ER membrane, encoded by FAA4 or FAA1.
- coenzyme A + ATP + myristate <=> diphosphate + AMP + myristoyl-CoA in the cytoplasm. fatty-acid--CoA ligase (tetradecanoate), lipid particle, encoded by FAA4 or FAA1.
- coenzyme A + ATP + palmitate <=> diphosphate + AMP + palmitoyl-CoA in the cytoplasm. fatty-acid--CoA ligase (hexadecanoate), lipid particle, encoded by FAA4 or FAA1.
- coenzyme A + ATP + palmitoleate <=> diphosphate + AMP + palmitoleoyl-CoA(4-) in the cytoplasm. fatty-acid--CoA ligase (hexadecenoate), lipid particle, encoded by FAA4 or FAA1.
- coenzyme A + ATP + stearate <=> diphosphate + AMP + stearoyl-CoA in the cytoplasm. fatty-acid--CoA ligase (octadecanoate), lipid particle, encoded by FAA4 or FAA1.
- coenzyme A + ATP + oleate <=> diphosphate + AMP + oleoyl-CoA in the cytoplasm. fatty-acid--CoA ligase (octadecenoate), lipid particle, encoded by FAA4 or FAA1.
- ATP + coenzyme A + (9Z,12Z)-octadecadienoate => AMP + diphosphate + trans-2,cis-9-octadecadienoyl-CoA in the cytoplasm. long-chain-fatty-acid---CoA ligase, encoded by FAA1 or FAA2 or FAA4 or FAA3. metabolites observed in metabolomics data (PR #156)

Genes: ACP1, BPL1, ACC1, FAA2, MCT1, FAS1, FAS2, HTD2, FAA4, FAA1, FAA3